ecModel (SysBioChalmers/EnzymeConstrained_humanModels): Estrogen metabolism (part 2 of 4)
Organism: Homo sapiens
790 reactions and 31 genes.

210. (No3) (HMR_2106No3)
   2.0276e-07 prot_P09211 [extracellular] + pmet_HMR_2106 [cytosol] => 2-hydroxy-17beta-estradiol-4-S-glutathione [cytosol]
   Genes: GSTP1

211. (No4) (HMR_2106No4)
   2.0276e-07 prot_Q99735 [extracellular] + pmet_HMR_2106 [cytosol] => 2-hydroxy-17beta-estradiol-4-S-glutathione [cytosol]
   Genes: MGST2

212. (No5) (HMR_2106No5)
   2.0276e-07 prot_O43708 [extracellular] + pmet_HMR_2106 [cytosol] => 2-hydroxy-17beta-estradiol-4-S-glutathione [cytosol]
   Genes: GSTZ1

213. (No6) (HMR_2106No6)
   2.0276e-07 prot_P0CG30 [extracellular] + pmet_HMR_2106 [cytosol] => 2-hydroxy-17beta-estradiol-4-S-glutathione [cytosol]
   Genes: GSTT2B

214. (No7) (HMR_2106No7)
   2.0276e-07 prot_P21266 [extracellular] + pmet_HMR_2106 [cytosol] => 2-hydroxy-17beta-estradiol-4-S-glutathione [cytosol]
   Genes: GSTM3

215. (No8) (HMR_2106No8)
   2.0276e-07 prot_O14880 [extracellular] + pmet_HMR_2106 [cytosol] => 2-hydroxy-17beta-estradiol-4-S-glutathione [cytosol]
   Genes: MGST3

216. (No9) (HMR_2106No9)
   2.0276e-07 prot_P78417 [extracellular] + pmet_HMR_2106 [cytosol] => 2-hydroxy-17beta-estradiol-4-S-glutathione [cytosol]
   Genes: GSTO1

217. (No10) (HMR_2106No10)
   2.0276e-07 prot_Q03013 [extracellular] + pmet_HMR_2106 [cytosol] => 2-hydroxy-17beta-estradiol-4-S-glutathione [cytosol]
   Genes: GSTM4

218. (No11) (HMR_2106No11)
   2.0276e-07 prot_O15217 [extracellular] + pmet_HMR_2106 [cytosol] => 2-hydroxy-17beta-estradiol-4-S-glutathione [cytosol]
   Genes: GSTA4

219. (No12) (HMR_2106No12)
   2.0276e-07 prot_Q9Y2Q3 [extracellular] + pmet_HMR_2106 [cytosol] => 2-hydroxy-17beta-estradiol-4-S-glutathione [cytosol]
   Genes: GSTK1

220. (No13) (HMR_2106No13)
   2.0276e-07 prot_P28161 [extracellular] + pmet_HMR_2106 [cytosol] => 2-hydroxy-17beta-estradiol-4-S-glutathione [cytosol]
   Genes: GSTM2

221. (reversible) (No2) (HMR_2095_REVNo2)
   2.8935e-08 prot_Q9H4Y5 [extracellular] + pmet_HMR_2095_REV [cytosol] => 17beta-estradiol-3,4-quinone [cytosol] + GSH [cytosol]
   Genes: GSTO2

222. (reversible) (No3) (HMR_2095_REVNo3)
   2.8935e-08 prot_P09211 [extracellular] + pmet_HMR_2095_REV [cytosol] => 17beta-estradiol-3,4-quinone [cytosol] + GSH [cytosol]
   Genes: GSTP1

223. (reversible) (No4) (HMR_2095_REVNo4)
   2.8935e-08 prot_Q99735 [extracellular] + pmet_HMR_2095_REV [cytosol] => 17beta-estradiol-3,4-quinone [cytosol] + GSH [cytosol]
   Genes: MGST2

224. (reversible) (No5) (HMR_2095_REVNo5)
   2.8935e-08 prot_O43708 [extracellular] + pmet_HMR_2095_REV [cytosol] => 17beta-estradiol-3,4-quinone [cytosol] + GSH [cytosol]
   Genes: GSTZ1

225. (reversible) (No6) (HMR_2095_REVNo6)
   2.8935e-08 prot_P0CG30 [extracellular] + pmet_HMR_2095_REV [cytosol] => 17beta-estradiol-3,4-quinone [cytosol] + GSH [cytosol]
   Genes: GSTT2B

226. (reversible) (No7) (HMR_2095_REVNo7)
   2.8935e-08 prot_P21266 [extracellular] + pmet_HMR_2095_REV [cytosol] => 17beta-estradiol-3,4-quinone [cytosol] + GSH [cytosol]
   Genes: GSTM3

227. (reversible) (No8) (HMR_2095_REVNo8)
   2.8935e-08 prot_O14880 [extracellular] + pmet_HMR_2095_REV [cytosol] => 17beta-estradiol-3,4-quinone [cytosol] + GSH [cytosol]
   Genes: MGST3

228. (reversible) (No9) (HMR_2095_REVNo9)
   2.8935e-08 prot_P78417 [extracellular] + pmet_HMR_2095_REV [cytosol] => 17beta-estradiol-3,4-quinone [cytosol] + GSH [cytosol]
   Genes: GSTO1

229. (reversible) (No10) (HMR_2095_REVNo10)
   2.8935e-08 prot_Q03013 [extracellular] + pmet_HMR_2095_REV [cytosol] => 17beta-estradiol-3,4-quinone [cytosol] + GSH [cytosol]
   Genes: GSTM4

230. (reversible) (No11) (HMR_2095_REVNo11)
   2.8935e-08 prot_O15217 [extracellular] + pmet_HMR_2095_REV [cytosol] => 17beta-estradiol-3,4-quinone [cytosol] + GSH [cytosol]
   Genes: GSTA4

231. (reversible) (No12) (HMR_2095_REVNo12)
   2.8935e-08 prot_Q9Y2Q3 [extracellular] + pmet_HMR_2095_REV [cytosol] => 17beta-estradiol-3,4-quinone [cytosol] + GSH [cytosol]
   Genes: GSTK1

232. (reversible) (No13) (HMR_2095_REVNo13)
   2.8935e-08 prot_P28161 [extracellular] + pmet_HMR_2095_REV [cytosol] => 17beta-estradiol-3,4-quinone [cytosol] + GSH [cytosol]
   Genes: GSTM2

233. (No2) (HMR_2095No2)
   2.0276e-07 prot_Q9H4Y5 [extracellular] + pmet_HMR_2095 [cytosol] => 4-hydroxy-17beta-estradiol-2-S-glutathione [cytosol]
   Genes: GSTO2

234. (No3) (HMR_2095No3)
   2.0276e-07 prot_P09211 [extracellular] + pmet_HMR_2095 [cytosol] => 4-hydroxy-17beta-estradiol-2-S-glutathione [cytosol]
   Genes: GSTP1

235. (No4) (HMR_2095No4)
   2.0276e-07 prot_Q99735 [extracellular] + pmet_HMR_2095 [cytosol] => 4-hydroxy-17beta-estradiol-2-S-glutathione [cytosol]
   Genes: MGST2

236. (No5) (HMR_2095No5)
   2.0276e-07 prot_O43708 [extracellular] + pmet_HMR_2095 [cytosol] => 4-hydroxy-17beta-estradiol-2-S-glutathione [cytosol]
   Genes: GSTZ1

237. (No6) (HMR_2095No6)
   2.0276e-07 prot_P0CG30 [extracellular] + pmet_HMR_2095 [cytosol] => 4-hydroxy-17beta-estradiol-2-S-glutathione [cytosol]
   Genes: GSTT2B

238. (No7) (HMR_2095No7)
   2.0276e-07 prot_P21266 [extracellular] + pmet_HMR_2095 [cytosol] => 4-hydroxy-17beta-estradiol-2-S-glutathione [cytosol]
   Genes: GSTM3

239. (No8) (HMR_2095No8)
   2.0276e-07 prot_O14880 [extracellular] + pmet_HMR_2095 [cytosol] => 4-hydroxy-17beta-estradiol-2-S-glutathione [cytosol]
   Genes: MGST3

240. (No9) (HMR_2095No9)
   2.0276e-07 prot_P78417 [extracellular] + pmet_HMR_2095 [cytosol] => 4-hydroxy-17beta-estradiol-2-S-glutathione [cytosol]
   Genes: GSTO1

241. (No10) (HMR_2095No10)
   2.0276e-07 prot_Q03013 [extracellular] + pmet_HMR_2095 [cytosol] => 4-hydroxy-17beta-estradiol-2-S-glutathione [cytosol]
   Genes: GSTM4

242. (No11) (HMR_2095No11)
   2.0276e-07 prot_O15217 [extracellular] + pmet_HMR_2095 [cytosol] => 4-hydroxy-17beta-estradiol-2-S-glutathione [cytosol]
   Genes: GSTA4

243. (No12) (HMR_2095No12)
   2.0276e-07 prot_Q9Y2Q3 [extracellular] + pmet_HMR_2095 [cytosol] => 4-hydroxy-17beta-estradiol-2-S-glutathione [cytosol]
   Genes: GSTK1

244. (No13) (HMR_2095No13)
   2.0276e-07 prot_P28161 [extracellular] + pmet_HMR_2095 [cytosol] => 4-hydroxy-17beta-estradiol-2-S-glutathione [cytosol]
   Genes: GSTM2

245. (No2) (HMR_2072No2)
   2.8935e-08 prot_Q9H4Y5 [extracellular] + pmet_HMR_2072 [cytosol] => estrone-2,3-quinone [cytosol] + GSH [cytosol]
   Genes: GSTO2

246. (No3) (HMR_2072No3)
   2.8935e-08 prot_P09211 [extracellular] + pmet_HMR_2072 [cytosol] => estrone-2,3-quinone [cytosol] + GSH [cytosol]
   Genes: GSTP1

247. (No4) (HMR_2072No4)
   2.8935e-08 prot_Q99735 [extracellular] + pmet_HMR_2072 [cytosol] => estrone-2,3-quinone [cytosol] + GSH [cytosol]
   Genes: MGST2

248. (No5) (HMR_2072No5)
   2.8935e-08 prot_O43708 [extracellular] + pmet_HMR_2072 [cytosol] => estrone-2,3-quinone [cytosol] + GSH [cytosol]
   Genes: GSTZ1

249. (No6) (HMR_2072No6)
   2.8935e-08 prot_P0CG30 [extracellular] + pmet_HMR_2072 [cytosol] => estrone-2,3-quinone [cytosol] + GSH [cytosol]
   Genes: GSTT2B

250. (No7) (HMR_2072No7)
   2.8935e-08 prot_P21266 [extracellular] + pmet_HMR_2072 [cytosol] => estrone-2,3-quinone [cytosol] + GSH [cytosol]
   Genes: GSTM3

251. (No8) (HMR_2072No8)
   2.8935e-08 prot_O14880 [extracellular] + pmet_HMR_2072 [cytosol] => estrone-2,3-quinone [cytosol] + GSH [cytosol]
   Genes: MGST3

252. (No9) (HMR_2072No9)
   2.8935e-08 prot_P78417 [extracellular] + pmet_HMR_2072 [cytosol] => estrone-2,3-quinone [cytosol] + GSH [cytosol]
   Genes: GSTO1

253. (No10) (HMR_2072No10)
   2.8935e-08 prot_Q03013 [extracellular] + pmet_HMR_2072 [cytosol] => estrone-2,3-quinone [cytosol] + GSH [cytosol]
   Genes: GSTM4

254. (No11) (HMR_2072No11)
   2.8935e-08 prot_O15217 [extracellular] + pmet_HMR_2072 [cytosol] => estrone-2,3-quinone [cytosol] + GSH [cytosol]
   Genes: GSTA4

255. (No12) (HMR_2072No12)
   2.8935e-08 prot_Q9Y2Q3 [extracellular] + pmet_HMR_2072 [cytosol] => estrone-2,3-quinone [cytosol] + GSH [cytosol]
   Genes: GSTK1

256. (No13) (HMR_2072No13)
   2.8935e-08 prot_P28161 [extracellular] + pmet_HMR_2072 [cytosol] => estrone-2,3-quinone [cytosol] + GSH [cytosol]
   Genes: GSTM2

257. (reversible) (No2) (HMR_2072_REVNo2)
   2.0276e-07 prot_Q9H4Y5 [extracellular] + pmet_HMR_2072_REV [cytosol] => 2-hydroxyestrone-4-S-glutathione [cytosol]
   Genes: GSTO2

258. (reversible) (No3) (HMR_2072_REVNo3)
   2.0276e-07 prot_P09211 [extracellular] + pmet_HMR_2072_REV [cytosol] => 2-hydroxyestrone-4-S-glutathione [cytosol]
   Genes: GSTP1

259. (reversible) (No4) (HMR_2072_REVNo4)
   2.0276e-07 prot_Q99735 [extracellular] + pmet_HMR_2072_REV [cytosol] => 2-hydroxyestrone-4-S-glutathione [cytosol]
   Genes: MGST2

260. (reversible) (No5) (HMR_2072_REVNo5)
   2.0276e-07 prot_O43708 [extracellular] + pmet_HMR_2072_REV [cytosol] => 2-hydroxyestrone-4-S-glutathione [cytosol]
   Genes: GSTZ1

261. (reversible) (No6) (HMR_2072_REVNo6)
   2.0276e-07 prot_P0CG30 [extracellular] + pmet_HMR_2072_REV [cytosol] => 2-hydroxyestrone-4-S-glutathione [cytosol]
   Genes: GSTT2B

262. (reversible) (No7) (HMR_2072_REVNo7)
   2.0276e-07 prot_P21266 [extracellular] + pmet_HMR_2072_REV [cytosol] => 2-hydroxyestrone-4-S-glutathione [cytosol]
   Genes: GSTM3

263. (reversible) (No8) (HMR_2072_REVNo8)
   2.0276e-07 prot_O14880 [extracellular] + pmet_HMR_2072_REV [cytosol] => 2-hydroxyestrone-4-S-glutathione [cytosol]
   Genes: MGST3

264. (reversible) (No9) (HMR_2072_REVNo9)
   2.0276e-07 prot_P78417 [extracellular] + pmet_HMR_2072_REV [cytosol] => 2-hydroxyestrone-4-S-glutathione [cytosol]
   Genes: GSTO1

265. (reversible) (No10) (HMR_2072_REVNo10)
   2.0276e-07 prot_Q03013 [extracellular] + pmet_HMR_2072_REV [cytosol] => 2-hydroxyestrone-4-S-glutathione [cytosol]
   Genes: GSTM4

266. (reversible) (No11) (HMR_2072_REVNo11)
   2.0276e-07 prot_O15217 [extracellular] + pmet_HMR_2072_REV [cytosol] => 2-hydroxyestrone-4-S-glutathione [cytosol]
   Genes: GSTA4

267. (reversible) (No12) (HMR_2072_REVNo12)
   2.0276e-07 prot_Q9Y2Q3 [extracellular] + pmet_HMR_2072_REV [cytosol] => 2-hydroxyestrone-4-S-glutathione [cytosol]
   Genes: GSTK1

268. (reversible) (No13) (HMR_2072_REVNo13)
   2.0276e-07 prot_P28161 [extracellular] + pmet_HMR_2072_REV [cytosol] => 2-hydroxyestrone-4-S-glutathione [cytosol]
   Genes: GSTM2

269. (No2) (HMR_2068No2)
   2.8935e-08 prot_Q9H4Y5 [extracellular] + pmet_HMR_2068 [cytosol] => estrone-2,3-quinone [cytosol] + GSH [cytosol]
   Genes: GSTO2

270. (No3) (HMR_2068No3)
   2.8935e-08 prot_P09211 [extracellular] + pmet_HMR_2068 [cytosol] => estrone-2,3-quinone [cytosol] + GSH [cytosol]
   Genes: GSTP1

271. (No4) (HMR_2068No4)
   2.8935e-08 prot_Q99735 [extracellular] + pmet_HMR_2068 [cytosol] => estrone-2,3-quinone [cytosol] + GSH [cytosol]
   Genes: MGST2

272. (No5) (HMR_2068No5)
   2.8935e-08 prot_O43708 [extracellular] + pmet_HMR_2068 [cytosol] => estrone-2,3-quinone [cytosol] + GSH [cytosol]
   Genes: GSTZ1

273. (No6) (HMR_2068No6)
   2.8935e-08 prot_P0CG30 [extracellular] + pmet_HMR_2068 [cytosol] => estrone-2,3-quinone [cytosol] + GSH [cytosol]
   Genes: GSTT2B

274. (No7) (HMR_2068No7)
   2.8935e-08 prot_P21266 [extracellular] + pmet_HMR_2068 [cytosol] => estrone-2,3-quinone [cytosol] + GSH [cytosol]
   Genes: GSTM3

275. (No8) (HMR_2068No8)
   2.8935e-08 prot_O14880 [extracellular] + pmet_HMR_2068 [cytosol] => estrone-2,3-quinone [cytosol] + GSH [cytosol]
   Genes: MGST3

276. (No9) (HMR_2068No9)
   2.8935e-08 prot_P78417 [extracellular] + pmet_HMR_2068 [cytosol] => estrone-2,3-quinone [cytosol] + GSH [cytosol]
   Genes: GSTO1

277. (No10) (HMR_2068No10)
   2.8935e-08 prot_Q03013 [extracellular] + pmet_HMR_2068 [cytosol] => estrone-2,3-quinone [cytosol] + GSH [cytosol]
   Genes: GSTM4

278. (No11) (HMR_2068No11)
   2.8935e-08 prot_O15217 [extracellular] + pmet_HMR_2068 [cytosol] => estrone-2,3-quinone [cytosol] + GSH [cytosol]
   Genes: GSTA4

279. (No12) (HMR_2068No12)
   2.8935e-08 prot_Q9Y2Q3 [extracellular] + pmet_HMR_2068 [cytosol] => estrone-2,3-quinone [cytosol] + GSH [cytosol]
   Genes: GSTK1

280. (No13) (HMR_2068No13)
   2.8935e-08 prot_P28161 [extracellular] + pmet_HMR_2068 [cytosol] => estrone-2,3-quinone [cytosol] + GSH [cytosol]
   Genes: GSTM2

281. (arm) (arm_HMR_2069)
   2-hydroxyestrone-1-S-glutathione => pmet_HMR_2069  (mitochondria)
   Genes: MGST1 or GSTO2 or GSTP1 or MGST2 or GSTT2 or GSTZ1 or GSTT2B or GSTM3 or MGST3 or GSTO1 or GSTM4 or GSTA4 or GSTK1 or GSTM2

282. (No1) (HMR_2069No1)
   2.8935e-08 prot_P10620 [extracellular] + pmet_HMR_2069 [mitochondria] => estrone-2,3-quinone [mitochondria] + GSH [mitochondria]
   Genes: MGST1

283. (reversible) (arm) (arm_HMR_2069_REV)
   estrone-2,3-quinone + GSH => pmet_HMR_2069_REV  (mitochondria)
   Genes: MGST1 or GSTO2 or GSTP1 or MGST2 or GSTT2 or GSTZ1 or GSTT2B or GSTM3 or MGST3 or GSTO1 or GSTM4 or GSTA4 or GSTK1 or GSTM2

284. (reversible) (No1) (HMR_2069_REVNo1)
   2.0276e-07 prot_P10620 [extracellular] + pmet_HMR_2069_REV [mitochondria] => 2-hydroxyestrone-1-S-glutathione [mitochondria]
   Genes: MGST1

285. (reversible) (No2) (HMR_2069_REVNo2)
   2.0276e-07 prot_Q9H4Y5 [extracellular] + pmet_HMR_2069_REV [mitochondria] => 2-hydroxyestrone-1-S-glutathione [mitochondria]
   Genes: GSTO2

286. (reversible) (No3) (HMR_2069_REVNo3)
   2.0276e-07 prot_P09211 [extracellular] + pmet_HMR_2069_REV [mitochondria] => 2-hydroxyestrone-1-S-glutathione [mitochondria]
   Genes: GSTP1

287. (reversible) (No4) (HMR_2069_REVNo4)
   2.0276e-07 prot_Q99735 [extracellular] + pmet_HMR_2069_REV [mitochondria] => 2-hydroxyestrone-1-S-glutathione [mitochondria]
   Genes: MGST2

288. (reversible) (No5) (HMR_2069_REVNo5)
   2.0276e-07 prot_O43708 [extracellular] + pmet_HMR_2069_REV [mitochondria] => 2-hydroxyestrone-1-S-glutathione [mitochondria]
   Genes: GSTZ1

289. (reversible) (No6) (HMR_2069_REVNo6)
   2.0276e-07 prot_P0CG30 [extracellular] + pmet_HMR_2069_REV [mitochondria] => 2-hydroxyestrone-1-S-glutathione [mitochondria]
   Genes: GSTT2B

290. (reversible) (No7) (HMR_2069_REVNo7)
   2.0276e-07 prot_P21266 [extracellular] + pmet_HMR_2069_REV [mitochondria] => 2-hydroxyestrone-1-S-glutathione [mitochondria]
   Genes: GSTM3

291. (reversible) (No8) (HMR_2069_REVNo8)
   2.0276e-07 prot_O14880 [extracellular] + pmet_HMR_2069_REV [mitochondria] => 2-hydroxyestrone-1-S-glutathione [mitochondria]
   Genes: MGST3

292. (reversible) (No9) (HMR_2069_REVNo9)
   2.0276e-07 prot_P78417 [extracellular] + pmet_HMR_2069_REV [mitochondria] => 2-hydroxyestrone-1-S-glutathione [mitochondria]
   Genes: GSTO1

293. (reversible) (No10) (HMR_2069_REVNo10)
   2.0276e-07 prot_Q03013 [extracellular] + pmet_HMR_2069_REV [mitochondria] => 2-hydroxyestrone-1-S-glutathione [mitochondria]
   Genes: GSTM4

294. (reversible) (No11) (HMR_2069_REVNo11)
   2.0276e-07 prot_O15217 [extracellular] + pmet_HMR_2069_REV [mitochondria] => 2-hydroxyestrone-1-S-glutathione [mitochondria]
   Genes: GSTA4

295. (reversible) (No12) (HMR_2069_REVNo12)
   2.0276e-07 prot_Q9Y2Q3 [extracellular] + pmet_HMR_2069_REV [mitochondria] => 2-hydroxyestrone-1-S-glutathione [mitochondria]
   Genes: GSTK1

296. (reversible) (No13) (HMR_2069_REVNo13)
   2.0276e-07 prot_P28161 [extracellular] + pmet_HMR_2069_REV [mitochondria] => 2-hydroxyestrone-1-S-glutathione [mitochondria]
   Genes: GSTM2

297. (reversible) (arm) (arm_HMR_2073_REV)
   estrone-2,3-quinone + GSH => pmet_HMR_2073_REV  (mitochondria)
   Genes: MGST1 or GSTO2 or GSTP1 or MGST2 or GSTT2 or GSTZ1 or GSTT2B or GSTM3 or MGST3 or GSTO1 or GSTM4 or GSTA4 or GSTK1 or GSTM2

298. (reversible) (No1) (HMR_2073_REVNo1)
   2.0276e-07 prot_P10620 [extracellular] + pmet_HMR_2073_REV [mitochondria] => 2-hydroxyestrone-4-S-glutathione [mitochondria]
   Genes: MGST1

299. (arm) (arm_HMR_2073)
   2-hydroxyestrone-4-S-glutathione => pmet_HMR_2073  (mitochondria)
   Genes: MGST1 or GSTO2 or GSTP1 or MGST2 or GSTT2 or GSTZ1 or GSTT2B or GSTM3 or MGST3 or GSTO1 or GSTM4 or GSTA4 or GSTK1 or GSTM2

300. (No1) (HMR_2073No1)
   2.8935e-08 prot_P10620 [extracellular] + pmet_HMR_2073 [mitochondria] => estrone-2,3-quinone [mitochondria] + GSH [mitochondria]
   Genes: MGST1

301. (arm) (arm_HMR_2096)
   17beta-estradiol-3,4-quinone + GSH => pmet_HMR_2096  (mitochondria)
   Genes: MGST1 or GSTO2 or GSTP1 or MGST2 or GSTT2 or GSTZ1 or GSTT2B or GSTM3 or MGST3 or GSTO1 or GSTM4 or GSTA4 or GSTK1 or GSTM2

302. (No1) (HMR_2096No1)
   2.0276e-07 prot_P10620 [extracellular] + pmet_HMR_2096 [mitochondria] => 4-hydroxy-17beta-estradiol-2-S-glutathione [mitochondria]
   Genes: MGST1

303. (reversible) (arm) (arm_HMR_2096_REV)
   4-hydroxy-17beta-estradiol-2-S-glutathione => pmet_HMR_2096_REV  (mitochondria)
   Genes: MGST1 or GSTO2 or GSTP1 or MGST2 or GSTT2 or GSTZ1 or GSTT2B or GSTM3 or MGST3 or GSTO1 or GSTM4 or GSTA4 or GSTK1 or GSTM2

304. (reversible) (No1) (HMR_2096_REVNo1)
   2.8935e-08 prot_P10620 [extracellular] + pmet_HMR_2096_REV [mitochondria] => 17beta-estradiol-3,4-quinone [mitochondria] + GSH [mitochondria]
   Genes: MGST1

305. (arm) (arm_HMR_2107)
   17beta-estradiol-2,3-quinone + GSH => pmet_HMR_2107  (mitochondria)
   Genes: MGST1 or GSTO2 or GSTP1 or MGST2 or GSTT2 or GSTZ1 or GSTT2B or GSTM3 or MGST3 or GSTO1 or GSTM4 or GSTA4 or GSTK1 or GSTM2

306. (No1) (HMR_2107No1)
   2.0276e-07 prot_P10620 [extracellular] + pmet_HMR_2107 [mitochondria] => 2-hydroxy-17beta-estradiol-4-S-glutathione [mitochondria]
   Genes: MGST1

307. (reversible) (arm) (arm_HMR_2107_REV)
   2-hydroxy-17beta-estradiol-4-S-glutathione => pmet_HMR_2107_REV  (mitochondria)
   Genes: MGST1 or GSTO2 or GSTP1 or MGST2 or GSTT2 or GSTZ1 or GSTT2B or GSTM3 or MGST3 or GSTO1 or GSTM4 or GSTA4 or GSTK1 or GSTM2

308. (reversible) (No1) (HMR_2107_REVNo1)
   2.8935e-08 prot_P10620 [extracellular] + pmet_HMR_2107_REV [mitochondria] => 17beta-estradiol-2,3-quinone [mitochondria] + GSH [mitochondria]
   Genes: MGST1

309. (arm) (arm_HMR_2111)
   17beta-estradiol-2,3-quinone + GSH => pmet_HMR_2111  (mitochondria)
   Genes: MGST1 or GSTO2 or GSTP1 or MGST2 or GSTT2 or GSTZ1 or GSTT2B or GSTM3 or MGST3 or GSTO1 or GSTM4 or GSTA4 or GSTK1 or GSTM2

310. (No1) (HMR_2111No1)
   2.0276e-07 prot_P10620 [extracellular] + pmet_HMR_2111 [mitochondria] => 2-hydroxy-17beta-estradiol-1-S-glutathione [mitochondria]
   Genes: MGST1

311. (reversible) (arm) (arm_HMR_2111_REV)
   2-hydroxy-17beta-estradiol-1-S-glutathione => pmet_HMR_2111_REV  (mitochondria)
   Genes: MGST1 or GSTO2 or GSTP1 or MGST2 or GSTT2 or GSTZ1 or GSTT2B or GSTM3 or MGST3 or GSTO1 or GSTM4 or GSTA4 or GSTK1 or GSTM2

312. (reversible) (No1) (HMR_2111_REVNo1)
   2.8935e-08 prot_P10620 [extracellular] + pmet_HMR_2111_REV [mitochondria] => 17beta-estradiol-2,3-quinone [mitochondria] + GSH [mitochondria]
   Genes: MGST1

313. (reversible) (arm) (arm_HMR_2084_REV)
   estrone-3,4-quinone + GSH => pmet_HMR_2084_REV  (mitochondria)
   Genes: MGST1 or GSTO2 or GSTP1 or MGST2 or GSTT2 or GSTZ1 or GSTT2B or GSTM3 or MGST3 or GSTO1 or GSTM4 or GSTA4 or GSTK1 or GSTM2

314. (reversible) (No1) (HMR_2084_REVNo1)
   2.0276e-07 prot_P10620 [extracellular] + pmet_HMR_2084_REV [mitochondria] => 4-hydroxyestrone-2-S-glutathione [mitochondria]
   Genes: MGST1

315. (arm) (arm_HMR_2084)
   4-hydroxyestrone-2-S-glutathione => pmet_HMR_2084  (mitochondria)
   Genes: MGST1 or GSTO2 or GSTP1 or MGST2 or GSTT2 or GSTZ1 or GSTT2B or GSTM3 or MGST3 or GSTO1 or GSTM4 or GSTA4 or GSTK1 or GSTM2

316. (No1) (HMR_2084No1)
   2.8935e-08 prot_P10620 [extracellular] + pmet_HMR_2084 [mitochondria] => estrone-3,4-quinone [mitochondria] + GSH [mitochondria]
   Genes: MGST1

317. (No2) (HMR_2084No2)
   2.8935e-08 prot_Q9H4Y5 [extracellular] + pmet_HMR_2084 [mitochondria] => estrone-3,4-quinone [mitochondria] + GSH [mitochondria]
   Genes: GSTO2

318. (No3) (HMR_2084No3)
   2.8935e-08 prot_P09211 [extracellular] + pmet_HMR_2084 [mitochondria] => estrone-3,4-quinone [mitochondria] + GSH [mitochondria]
   Genes: GSTP1

319. (No4) (HMR_2084No4)
   2.8935e-08 prot_Q99735 [extracellular] + pmet_HMR_2084 [mitochondria] => estrone-3,4-quinone [mitochondria] + GSH [mitochondria]
   Genes: MGST2

320. (No5) (HMR_2084No5)
   2.8935e-08 prot_O43708 [extracellular] + pmet_HMR_2084 [mitochondria] => estrone-3,4-quinone [mitochondria] + GSH [mitochondria]
   Genes: GSTZ1

321. (No6) (HMR_2084No6)
   2.8935e-08 prot_P0CG30 [extracellular] + pmet_HMR_2084 [mitochondria] => estrone-3,4-quinone [mitochondria] + GSH [mitochondria]
   Genes: GSTT2B

322. (No7) (HMR_2084No7)
   2.8935e-08 prot_P21266 [extracellular] + pmet_HMR_2084 [mitochondria] => estrone-3,4-quinone [mitochondria] + GSH [mitochondria]
   Genes: GSTM3

323. (No8) (HMR_2084No8)
   2.8935e-08 prot_O14880 [extracellular] + pmet_HMR_2084 [mitochondria] => estrone-3,4-quinone [mitochondria] + GSH [mitochondria]
   Genes: MGST3

324. (No9) (HMR_2084No9)
   2.8935e-08 prot_P78417 [extracellular] + pmet_HMR_2084 [mitochondria] => estrone-3,4-quinone [mitochondria] + GSH [mitochondria]
   Genes: GSTO1

325. (No10) (HMR_2084No10)
   2.8935e-08 prot_Q03013 [extracellular] + pmet_HMR_2084 [mitochondria] => estrone-3,4-quinone [mitochondria] + GSH [mitochondria]
   Genes: GSTM4

326. (No11) (HMR_2084No11)
   2.8935e-08 prot_O15217 [extracellular] + pmet_HMR_2084 [mitochondria] => estrone-3,4-quinone [mitochondria] + GSH [mitochondria]
   Genes: GSTA4

327. (No12) (HMR_2084No12)
   2.8935e-08 prot_Q9Y2Q3 [extracellular] + pmet_HMR_2084 [mitochondria] => estrone-3,4-quinone [mitochondria] + GSH [mitochondria]
   Genes: GSTK1

328. (No13) (HMR_2084No13)
   2.8935e-08 prot_P28161 [extracellular] + pmet_HMR_2084 [mitochondria] => estrone-3,4-quinone [mitochondria] + GSH [mitochondria]
   Genes: GSTM2

329. (reversible) (No2) (HMR_2084_REVNo2)
   2.0276e-07 prot_Q9H4Y5 [extracellular] + pmet_HMR_2084_REV [mitochondria] => 4-hydroxyestrone-2-S-glutathione [mitochondria]
   Genes: GSTO2

330. (reversible) (No3) (HMR_2084_REVNo3)
   2.0276e-07 prot_P09211 [extracellular] + pmet_HMR_2084_REV [mitochondria] => 4-hydroxyestrone-2-S-glutathione [mitochondria]
   Genes: GSTP1

331. (reversible) (No4) (HMR_2084_REVNo4)
   2.0276e-07 prot_Q99735 [extracellular] + pmet_HMR_2084_REV [mitochondria] => 4-hydroxyestrone-2-S-glutathione [mitochondria]
   Genes: MGST2

332. (reversible) (No5) (HMR_2084_REVNo5)
   2.0276e-07 prot_O43708 [extracellular] + pmet_HMR_2084_REV [mitochondria] => 4-hydroxyestrone-2-S-glutathione [mitochondria]
   Genes: GSTZ1

333. (reversible) (No6) (HMR_2084_REVNo6)
   2.0276e-07 prot_P0CG30 [extracellular] + pmet_HMR_2084_REV [mitochondria] => 4-hydroxyestrone-2-S-glutathione [mitochondria]
   Genes: GSTT2B

334. (reversible) (No7) (HMR_2084_REVNo7)
   2.0276e-07 prot_P21266 [extracellular] + pmet_HMR_2084_REV [mitochondria] => 4-hydroxyestrone-2-S-glutathione [mitochondria]
   Genes: GSTM3

335. (reversible) (No8) (HMR_2084_REVNo8)
   2.0276e-07 prot_O14880 [extracellular] + pmet_HMR_2084_REV [mitochondria] => 4-hydroxyestrone-2-S-glutathione [mitochondria]
   Genes: MGST3

336. (reversible) (No9) (HMR_2084_REVNo9)
   2.0276e-07 prot_P78417 [extracellular] + pmet_HMR_2084_REV [mitochondria] => 4-hydroxyestrone-2-S-glutathione [mitochondria]
   Genes: GSTO1

337. (reversible) (No10) (HMR_2084_REVNo10)
   2.0276e-07 prot_Q03013 [extracellular] + pmet_HMR_2084_REV [mitochondria] => 4-hydroxyestrone-2-S-glutathione [mitochondria]
   Genes: GSTM4

338. (reversible) (No11) (HMR_2084_REVNo11)
   2.0276e-07 prot_O15217 [extracellular] + pmet_HMR_2084_REV [mitochondria] => 4-hydroxyestrone-2-S-glutathione [mitochondria]
   Genes: GSTA4

339. (reversible) (No12) (HMR_2084_REVNo12)
   2.0276e-07 prot_Q9Y2Q3 [extracellular] + pmet_HMR_2084_REV [mitochondria] => 4-hydroxyestrone-2-S-glutathione [mitochondria]
   Genes: GSTK1

340. (reversible) (No13) (HMR_2084_REVNo13)
   2.0276e-07 prot_P28161 [extracellular] + pmet_HMR_2084_REV [mitochondria] => 4-hydroxyestrone-2-S-glutathione [mitochondria]
   Genes: GSTM2

341. (reversible) (No2) (HMR_2111_REVNo2)
   2.8935e-08 prot_Q9H4Y5 [extracellular] + pmet_HMR_2111_REV [mitochondria] => 17beta-estradiol-2,3-quinone [mitochondria] + GSH [mitochondria]
   Genes: GSTO2

342. (reversible) (No3) (HMR_2111_REVNo3)
   2.8935e-08 prot_P09211 [extracellular] + pmet_HMR_2111_REV [mitochondria] => 17beta-estradiol-2,3-quinone [mitochondria] + GSH [mitochondria]
   Genes: GSTP1

343. (reversible) (No4) (HMR_2111_REVNo4)
   2.8935e-08 prot_Q99735 [extracellular] + pmet_HMR_2111_REV [mitochondria] => 17beta-estradiol-2,3-quinone [mitochondria] + GSH [mitochondria]
   Genes: MGST2

344. (reversible) (No5) (HMR_2111_REVNo5)
   2.8935e-08 prot_O43708 [extracellular] + pmet_HMR_2111_REV [mitochondria] => 17beta-estradiol-2,3-quinone [mitochondria] + GSH [mitochondria]
   Genes: GSTZ1

345. (reversible) (No6) (HMR_2111_REVNo6)
   2.8935e-08 prot_P0CG30 [extracellular] + pmet_HMR_2111_REV [mitochondria] => 17beta-estradiol-2,3-quinone [mitochondria] + GSH [mitochondria]
   Genes: GSTT2B

346. (reversible) (No7) (HMR_2111_REVNo7)
   2.8935e-08 prot_P21266 [extracellular] + pmet_HMR_2111_REV [mitochondria] => 17beta-estradiol-2,3-quinone [mitochondria] + GSH [mitochondria]
   Genes: GSTM3

347. (reversible) (No8) (HMR_2111_REVNo8)
   2.8935e-08 prot_O14880 [extracellular] + pmet_HMR_2111_REV [mitochondria] => 17beta-estradiol-2,3-quinone [mitochondria] + GSH [mitochondria]
   Genes: MGST3

348. (reversible) (No9) (HMR_2111_REVNo9)
   2.8935e-08 prot_P78417 [extracellular] + pmet_HMR_2111_REV [mitochondria] => 17beta-estradiol-2,3-quinone [mitochondria] + GSH [mitochondria]
   Genes: GSTO1

349. (reversible) (No10) (HMR_2111_REVNo10)
   2.8935e-08 prot_Q03013 [extracellular] + pmet_HMR_2111_REV [mitochondria] => 17beta-estradiol-2,3-quinone [mitochondria] + GSH [mitochondria]
   Genes: GSTM4

350. (reversible) (No11) (HMR_2111_REVNo11)
   2.8935e-08 prot_O15217 [extracellular] + pmet_HMR_2111_REV [mitochondria] => 17beta-estradiol-2,3-quinone [mitochondria] + GSH [mitochondria]
   Genes: GSTA4

351. (reversible) (No12) (HMR_2111_REVNo12)
   2.8935e-08 prot_Q9Y2Q3 [extracellular] + pmet_HMR_2111_REV [mitochondria] => 17beta-estradiol-2,3-quinone [mitochondria] + GSH [mitochondria]
   Genes: GSTK1

352. (reversible) (No13) (HMR_2111_REVNo13)
   2.8935e-08 prot_P28161 [extracellular] + pmet_HMR_2111_REV [mitochondria] => 17beta-estradiol-2,3-quinone [mitochondria] + GSH [mitochondria]
   Genes: GSTM2

353. (No2) (HMR_2111No2)
   2.0276e-07 prot_Q9H4Y5 [extracellular] + pmet_HMR_2111 [mitochondria] => 2-hydroxy-17beta-estradiol-1-S-glutathione [mitochondria]
   Genes: GSTO2

354. (No3) (HMR_2111No3)
   2.0276e-07 prot_P09211 [extracellular] + pmet_HMR_2111 [mitochondria] => 2-hydroxy-17beta-estradiol-1-S-glutathione [mitochondria]
   Genes: GSTP1

355. (No4) (HMR_2111No4)
   2.0276e-07 prot_Q99735 [extracellular] + pmet_HMR_2111 [mitochondria] => 2-hydroxy-17beta-estradiol-1-S-glutathione [mitochondria]
   Genes: MGST2

356. (No5) (HMR_2111No5)
   2.0276e-07 prot_O43708 [extracellular] + pmet_HMR_2111 [mitochondria] => 2-hydroxy-17beta-estradiol-1-S-glutathione [mitochondria]
   Genes: GSTZ1

357. (No6) (HMR_2111No6)
   2.0276e-07 prot_P0CG30 [extracellular] + pmet_HMR_2111 [mitochondria] => 2-hydroxy-17beta-estradiol-1-S-glutathione [mitochondria]
   Genes: GSTT2B

358. (No7) (HMR_2111No7)
   2.0276e-07 prot_P21266 [extracellular] + pmet_HMR_2111 [mitochondria] => 2-hydroxy-17beta-estradiol-1-S-glutathione [mitochondria]
   Genes: GSTM3

359. (No8) (HMR_2111No8)
   2.0276e-07 prot_O14880 [extracellular] + pmet_HMR_2111 [mitochondria] => 2-hydroxy-17beta-estradiol-1-S-glutathione [mitochondria]
   Genes: MGST3

360. (No9) (HMR_2111No9)
   2.0276e-07 prot_P78417 [extracellular] + pmet_HMR_2111 [mitochondria] => 2-hydroxy-17beta-estradiol-1-S-glutathione [mitochondria]
   Genes: GSTO1

361. (No10) (HMR_2111No10)
   2.0276e-07 prot_Q03013 [extracellular] + pmet_HMR_2111 [mitochondria] => 2-hydroxy-17beta-estradiol-1-S-glutathione [mitochondria]
   Genes: GSTM4

362. (No11) (HMR_2111No11)
   2.0276e-07 prot_O15217 [extracellular] + pmet_HMR_2111 [mitochondria] => 2-hydroxy-17beta-estradiol-1-S-glutathione [mitochondria]
   Genes: GSTA4

363. (No12) (HMR_2111No12)
   2.0276e-07 prot_Q9Y2Q3 [extracellular] + pmet_HMR_2111 [mitochondria] => 2-hydroxy-17beta-estradiol-1-S-glutathione [mitochondria]
   Genes: GSTK1

364. (No13) (HMR_2111No13)
   2.0276e-07 prot_P28161 [extracellular] + pmet_HMR_2111 [mitochondria] => 2-hydroxy-17beta-estradiol-1-S-glutathione [mitochondria]
   Genes: GSTM2

365. (reversible) (No2) (HMR_2107_REVNo2)
   2.8935e-08 prot_Q9H4Y5 [extracellular] + pmet_HMR_2107_REV [mitochondria] => 17beta-estradiol-2,3-quinone [mitochondria] + GSH [mitochondria]
   Genes: GSTO2

366. (reversible) (No3) (HMR_2107_REVNo3)
   2.8935e-08 prot_P09211 [extracellular] + pmet_HMR_2107_REV [mitochondria] => 17beta-estradiol-2,3-quinone [mitochondria] + GSH [mitochondria]
   Genes: GSTP1

367. (reversible) (No4) (HMR_2107_REVNo4)
   2.8935e-08 prot_Q99735 [extracellular] + pmet_HMR_2107_REV [mitochondria] => 17beta-estradiol-2,3-quinone [mitochondria] + GSH [mitochondria]
   Genes: MGST2

368. (reversible) (No5) (HMR_2107_REVNo5)
   2.8935e-08 prot_O43708 [extracellular] + pmet_HMR_2107_REV [mitochondria] => 17beta-estradiol-2,3-quinone [mitochondria] + GSH [mitochondria]
   Genes: GSTZ1

369. (reversible) (No6) (HMR_2107_REVNo6)
   2.8935e-08 prot_P0CG30 [extracellular] + pmet_HMR_2107_REV [mitochondria] => 17beta-estradiol-2,3-quinone [mitochondria] + GSH [mitochondria]
   Genes: GSTT2B

370. (reversible) (No7) (HMR_2107_REVNo7)
   2.8935e-08 prot_P21266 [extracellular] + pmet_HMR_2107_REV [mitochondria] => 17beta-estradiol-2,3-quinone [mitochondria] + GSH [mitochondria]
   Genes: GSTM3

371. (reversible) (No8) (HMR_2107_REVNo8)
   2.8935e-08 prot_O14880 [extracellular] + pmet_HMR_2107_REV [mitochondria] => 17beta-estradiol-2,3-quinone [mitochondria] + GSH [mitochondria]
   Genes: MGST3

372. (reversible) (No9) (HMR_2107_REVNo9)
   2.8935e-08 prot_P78417 [extracellular] + pmet_HMR_2107_REV [mitochondria] => 17beta-estradiol-2,3-quinone [mitochondria] + GSH [mitochondria]
   Genes: GSTO1

373. (reversible) (No10) (HMR_2107_REVNo10)
   2.8935e-08 prot_Q03013 [extracellular] + pmet_HMR_2107_REV [mitochondria] => 17beta-estradiol-2,3-quinone [mitochondria] + GSH [mitochondria]
   Genes: GSTM4

374. (reversible) (No11) (HMR_2107_REVNo11)
   2.8935e-08 prot_O15217 [extracellular] + pmet_HMR_2107_REV [mitochondria] => 17beta-estradiol-2,3-quinone [mitochondria] + GSH [mitochondria]
   Genes: GSTA4

375. (reversible) (No12) (HMR_2107_REVNo12)
   2.8935e-08 prot_Q9Y2Q3 [extracellular] + pmet_HMR_2107_REV [mitochondria] => 17beta-estradiol-2,3-quinone [mitochondria] + GSH [mitochondria]
   Genes: GSTK1

376. (reversible) (No13) (HMR_2107_REVNo13)
   2.8935e-08 prot_P28161 [extracellular] + pmet_HMR_2107_REV [mitochondria] => 17beta-estradiol-2,3-quinone [mitochondria] + GSH [mitochondria]
   Genes: GSTM2

377. (No2) (HMR_2107No2)
   2.0276e-07 prot_Q9H4Y5 [extracellular] + pmet_HMR_2107 [mitochondria] => 2-hydroxy-17beta-estradiol-4-S-glutathione [mitochondria]
   Genes: GSTO2

378. (No3) (HMR_2107No3)
   2.0276e-07 prot_P09211 [extracellular] + pmet_HMR_2107 [mitochondria] => 2-hydroxy-17beta-estradiol-4-S-glutathione [mitochondria]
   Genes: GSTP1

379. (No4) (HMR_2107No4)
   2.0276e-07 prot_Q99735 [extracellular] + pmet_HMR_2107 [mitochondria] => 2-hydroxy-17beta-estradiol-4-S-glutathione [mitochondria]
   Genes: MGST2

380. (No5) (HMR_2107No5)
   2.0276e-07 prot_O43708 [extracellular] + pmet_HMR_2107 [mitochondria] => 2-hydroxy-17beta-estradiol-4-S-glutathione [mitochondria]
   Genes: GSTZ1

381. (No6) (HMR_2107No6)
   2.0276e-07 prot_P0CG30 [extracellular] + pmet_HMR_2107 [mitochondria] => 2-hydroxy-17beta-estradiol-4-S-glutathione [mitochondria]
   Genes: GSTT2B

382. (No7) (HMR_2107No7)
   2.0276e-07 prot_P21266 [extracellular] + pmet_HMR_2107 [mitochondria] => 2-hydroxy-17beta-estradiol-4-S-glutathione [mitochondria]
   Genes: GSTM3

383. (No8) (HMR_2107No8)
   2.0276e-07 prot_O14880 [extracellular] + pmet_HMR_2107 [mitochondria] => 2-hydroxy-17beta-estradiol-4-S-glutathione [mitochondria]
   Genes: MGST3

384. (No9) (HMR_2107No9)
   2.0276e-07 prot_P78417 [extracellular] + pmet_HMR_2107 [mitochondria] => 2-hydroxy-17beta-estradiol-4-S-glutathione [mitochondria]
   Genes: GSTO1

385. (No10) (HMR_2107No10)
   2.0276e-07 prot_Q03013 [extracellular] + pmet_HMR_2107 [mitochondria] => 2-hydroxy-17beta-estradiol-4-S-glutathione [mitochondria]
   Genes: GSTM4

386. (No11) (HMR_2107No11)
   2.0276e-07 prot_O15217 [extracellular] + pmet_HMR_2107 [mitochondria] => 2-hydroxy-17beta-estradiol-4-S-glutathione [mitochondria]
   Genes: GSTA4

387. (No12) (HMR_2107No12)
   2.0276e-07 prot_Q9Y2Q3 [extracellular] + pmet_HMR_2107 [mitochondria] => 2-hydroxy-17beta-estradiol-4-S-glutathione [mitochondria]
   Genes: GSTK1

388. (No13) (HMR_2107No13)
   2.0276e-07 prot_P28161 [extracellular] + pmet_HMR_2107 [mitochondria] => 2-hydroxy-17beta-estradiol-4-S-glutathione [mitochondria]
   Genes: GSTM2

389. (reversible) (No2) (HMR_2096_REVNo2)
   2.8935e-08 prot_Q9H4Y5 [extracellular] + pmet_HMR_2096_REV [mitochondria] => 17beta-estradiol-3,4-quinone [mitochondria] + GSH [mitochondria]
   Genes: GSTO2

390. (reversible) (No3) (HMR_2096_REVNo3)
   2.8935e-08 prot_P09211 [extracellular] + pmet_HMR_2096_REV [mitochondria] => 17beta-estradiol-3,4-quinone [mitochondria] + GSH [mitochondria]
   Genes: GSTP1

391. (reversible) (No4) (HMR_2096_REVNo4)
   2.8935e-08 prot_Q99735 [extracellular] + pmet_HMR_2096_REV [mitochondria] => 17beta-estradiol-3,4-quinone [mitochondria] + GSH [mitochondria]
   Genes: MGST2

392. (reversible) (No5) (HMR_2096_REVNo5)
   2.8935e-08 prot_O43708 [extracellular] + pmet_HMR_2096_REV [mitochondria] => 17beta-estradiol-3,4-quinone [mitochondria] + GSH [mitochondria]
   Genes: GSTZ1

393. (reversible) (No6) (HMR_2096_REVNo6)
   2.8935e-08 prot_P0CG30 [extracellular] + pmet_HMR_2096_REV [mitochondria] => 17beta-estradiol-3,4-quinone [mitochondria] + GSH [mitochondria]
   Genes: GSTT2B

394. (reversible) (No7) (HMR_2096_REVNo7)
   2.8935e-08 prot_P21266 [extracellular] + pmet_HMR_2096_REV [mitochondria] => 17beta-estradiol-3,4-quinone [mitochondria] + GSH [mitochondria]
   Genes: GSTM3

395. (reversible) (No8) (HMR_2096_REVNo8)
   2.8935e-08 prot_O14880 [extracellular] + pmet_HMR_2096_REV [mitochondria] => 17beta-estradiol-3,4-quinone [mitochondria] + GSH [mitochondria]
   Genes: MGST3

396. (reversible) (No9) (HMR_2096_REVNo9)
   2.8935e-08 prot_P78417 [extracellular] + pmet_HMR_2096_REV [mitochondria] => 17beta-estradiol-3,4-quinone [mitochondria] + GSH [mitochondria]
   Genes: GSTO1

397. (reversible) (No10) (HMR_2096_REVNo10)
   2.8935e-08 prot_Q03013 [extracellular] + pmet_HMR_2096_REV [mitochondria] => 17beta-estradiol-3,4-quinone [mitochondria] + GSH [mitochondria]
   Genes: GSTM4

398. (reversible) (No11) (HMR_2096_REVNo11)
   2.8935e-08 prot_O15217 [extracellular] + pmet_HMR_2096_REV [mitochondria] => 17beta-estradiol-3,4-quinone [mitochondria] + GSH [mitochondria]
   Genes: GSTA4

399. (reversible) (No12) (HMR_2096_REVNo12)
   2.8935e-08 prot_Q9Y2Q3 [extracellular] + pmet_HMR_2096_REV [mitochondria] => 17beta-estradiol-3,4-quinone [mitochondria] + GSH [mitochondria]
   Genes: GSTK1

400. (reversible) (No13) (HMR_2096_REVNo13)
   2.8935e-08 prot_P28161 [extracellular] + pmet_HMR_2096_REV [mitochondria] => 17beta-estradiol-3,4-quinone [mitochondria] + GSH [mitochondria]
   Genes: GSTM2

401. (No2) (HMR_2096No2)
   2.0276e-07 prot_Q9H4Y5 [extracellular] + pmet_HMR_2096 [mitochondria] => 4-hydroxy-17beta-estradiol-2-S-glutathione [mitochondria]
   Genes: GSTO2

402. (No3) (HMR_2096No3)
   2.0276e-07 prot_P09211 [extracellular] + pmet_HMR_2096 [mitochondria] => 4-hydroxy-17beta-estradiol-2-S-glutathione [mitochondria]
   Genes: GSTP1

403. (No4) (HMR_2096No4)
   2.0276e-07 prot_Q99735 [extracellular] + pmet_HMR_2096 [mitochondria] => 4-hydroxy-17beta-estradiol-2-S-glutathione [mitochondria]
   Genes: MGST2

404. (No5) (HMR_2096No5)
   2.0276e-07 prot_O43708 [extracellular] + pmet_HMR_2096 [mitochondria] => 4-hydroxy-17beta-estradiol-2-S-glutathione [mitochondria]
   Genes: GSTZ1

405. (No6) (HMR_2096No6)
   2.0276e-07 prot_P0CG30 [extracellular] + pmet_HMR_2096 [mitochondria] => 4-hydroxy-17beta-estradiol-2-S-glutathione [mitochondria]
   Genes: GSTT2B

406. (No7) (HMR_2096No7)
   2.0276e-07 prot_P21266 [extracellular] + pmet_HMR_2096 [mitochondria] => 4-hydroxy-17beta-estradiol-2-S-glutathione [mitochondria]
   Genes: GSTM3

407. (No8) (HMR_2096No8)
   2.0276e-07 prot_O14880 [extracellular] + pmet_HMR_2096 [mitochondria] => 4-hydroxy-17beta-estradiol-2-S-glutathione [mitochondria]
   Genes: MGST3

408. (No9) (HMR_2096No9)
   2.0276e-07 prot_P78417 [extracellular] + pmet_HMR_2096 [mitochondria] => 4-hydroxy-17beta-estradiol-2-S-glutathione [mitochondria]
   Genes: GSTO1

409. (No10) (HMR_2096No10)
   2.0276e-07 prot_Q03013 [extracellular] + pmet_HMR_2096 [mitochondria] => 4-hydroxy-17beta-estradiol-2-S-glutathione [mitochondria]
   Genes: GSTM4

410. (No11) (HMR_2096No11)
   2.0276e-07 prot_O15217 [extracellular] + pmet_HMR_2096 [mitochondria] => 4-hydroxy-17beta-estradiol-2-S-glutathione [mitochondria]
   Genes: GSTA4

411. (No12) (HMR_2096No12)
   2.0276e-07 prot_Q9Y2Q3 [extracellular] + pmet_HMR_2096 [mitochondria] => 4-hydroxy-17beta-estradiol-2-S-glutathione [mitochondria]
   Genes: GSTK1

412. (No13) (HMR_2096No13)
   2.0276e-07 prot_P28161 [extracellular] + pmet_HMR_2096 [mitochondria] => 4-hydroxy-17beta-estradiol-2-S-glutathione [mitochondria]
   Genes: GSTM2